Dioxin degradation in Bacillus subtilis subsp. spizizenii (strain TU-B-10)
Subsystem of Path2Models BMID000000141521, a genome-scale metabolic model of Bacillus subtilis subsp. spizizenii (strain TU-B-10). It holds 1 reaction and 1 gene.
The model assigns no subsystems; reactions are grouped by the KEGG pathway of their KEGG reaction, so a group may be only a fragment of its pathway. Arrows are two-way because the pipeline did not curate directions.

reaction | equation | compartment | EC | gene rule | PMID
R03966 | (3E)-2-oxohex-3-enedioate <=> (3E)-2-oxohex-3-enedioate | intracellular | 5.3.2.-, 5.3.2.6 | thmT | -